Fischerella-sp-NIES-3754 (paromita98/RECONSTRUCTION-OF-GENOME-SCALE-METABOLIC-MODEL): hydrogen to fumarate electron transfer
Organism: an organism or community that the file does not name
6 reactions and 1 gene.

1. fumarate reductase, EC 1.3.5.1
   Fumarate + Menaquinol 8 => Succinate + Menaquinone 8  (cytosol)

2. fumarate reductase complex (i.e. FRD, involved in anaerobic respiration, repressed in aerobic respiration), EC 1.3.5.1
   Succinate + Ubiquinone-8 => Fumarate + Ubiquinol-8  (cytosol)
   Genes: NZ_AP017305_1_199129_200775

3. fumarate reductase, EC 1.3.5.1
   Fumarate + 2-Demethylmenaquinol 8 => Succinate + 2-Demethylmenaquinone 8  (cytosol)

4. Succinic dehydrogenase, EC 1.3.5.1
   Succinate + Ubiquinone-6 => Fumarate + Ubiquinol-6  (cytosol)
   Genes: NZ_AP017305_1_199129_200775

5. succinate dehydrogenase (menaquinol 7:0 proton), EC 1.3.5.1
   Fumarate [cytosol] + mql7 [extracellular space] <=> Succinate [cytosol] + Menaquinone 7 [extracellular space]

6. succinate dehydrogenase (methylmenaquinol 7: 0proton), EC 1.3.5.1
   Fumarate [cytosol] + methymenaquinol 7 [extracellular space] => Succinate [cytosol] + methylmenaquinone 7 [extracellular space]